KBase model GCF_000183425.1: Porphyrin and chlorophyll metabolism
Organism: Marivirga tractuosa DSM 4126
22 reactions and 12 genes.
The model file names no subsystems; reactions are grouped by the subsystem or pathway that their identifiers have in BiGG, VMH, KEGG or MetaCyc, so a group may be only a fragment of its pathway.

- 4 H+ + UroporphyrinogenI ⇌ 4 CO2 + CoproporphyrinogenI in the cytosol. Uroporphyrinogen I carboxy-lyase (EC 4.1.1.37), encoded by FTRAC_RS09685.
- 2 5-Aminolevulinate → 2 H2O + H+ + Porphobilinogen in the cytosol. 5-aminolevulinate hydro-lyase (adding 5-aminolevulinate and cyclizing; porphobilinogen-forming) (EC 4.2.1.24), encoded by FTRAC_RS08040.
- H2O + 4 Porphobilinogen → 4 NH3 + Hydroxymethylbilane in the cytosol. porphobilinogen:(4-[2-carboxyethyl]-3-[carboxymethyl]pyrrol-2-yl)methyltransferase (hydrolysing) (EC 2.5.1.61, 4.3.1.8), encoded by FTRAC_RS13835.
- Hydroxymethylbilane → H2O + UroporphyrinogenIII in the cytosol. Hydroxymethylbilane hydro-lyase(cyclizing) (EC 4.2.1.75), no gene assigned.
- 4 H+ + UroporphyrinogenIII ⇌ 4 CO2 + CoproporphyrinogenIII in the cytosol. Uroporphyrinogen-III carboxy-lyase (EC 4.1.1.37), encoded by FTRAC_RS09685.
- 2 S-Adenosyl-L-methionine + CoproporphyrinogenIII ⇌ 2 CO2 + 2 L-Methionine + ProtoporphyrinogenIX + 2 5'-Deoxyadenosine in the cytosol. coproporphyrinogen-III:S-adenosyl-L-methionine oxidoreductase(decarboxylating) (EC 1.3.98.3, 1.3.99.22), encoded by FTRAC_RS08255.
- O2 + 2 H+ + CoproporphyrinogenIII ⇌ 2 H2O + 2 CO2 + ProtoporphyrinogenIX in the cytosol. Coproporphyrinogen:oxygen oxidoreductase(decarboxylating) (EC 1.3.3.3), encoded by FTRAC_RS07460.
- 3 O2 + 2 ProtoporphyrinogenIX → 6 H2O + 2 Protoporphyrin in the cytosol. Protoporphyrinogen-IX:oxygen oxidoreductase (EC 1.3.3.4), no gene assigned.
- Protoporphyrin + Fe2+ ⇌ Heme + 2 H+ in the cytosol. protoheme ferro-lyase (protoporphyrin-forming) (EC 4.99.1.1), encoded by FTRAC_RS12980.
- H2O + Heme + Farnesyldiphosphate ⇌ PPi + H+ + hemeO in the cytosol. protoheme IX farnesyltransferase (EC 2.5.1.-), encoded by FTRAC_RS18450.
- 5-Aminolevulinate ⇌ L-Glutamate1-semialdehyde in the cytosol. (S)-4-Amino-5-oxopentanoate 4,5-aminomutase (EC 5.4.3.8), encoded by FTRAC_RS18210.
- NADPH + H+ + L-Glutamyl-tRNA-Glu ⇌ NADP + L-Glutamate1-semialdehyde + tRNA-Glu in the cytosol. L-glutamate-semialdehyde: NADP+ oxidoreductase(L-glutamyl-tRNA(Glu)-forming) (EC 1.2.1.70), encoded by FTRAC_RS14780.
- ATP + L-Glutamate + tRNA-Glu → PPi + AMP + H+ + L-Glutamyl-tRNA-Glu in the cytosol. L-Glutamate:tRNA(Glu) ligase (AMP-forming) (EC 6.1.1.17, 6.1.1.24), encoded by FTRAC_RS12580.
- 2 H+ + Siroheme ⇌ Sirohydrochlorin + Fe2+ in the cytosol. S-Adenosyl-L-methionine:uroporphyrin-III C-methyltransferase (EC 4.99.1.4), encoded by FTRAC_RS14940.
- O2 + 4 H+ + 4 Fe2+ ⇌ 2 H2O + 4 fe3 in the cytosol. Fe(II):oxygen oxidoreductase (EC 1.16.3.1), encoded by FTRAC_RS10860.
- Nicotinate ribonucleotide + Dimethylbenzimidazole → H+ + Niacin + alpha-Ribazole 5'-phosphate in the cytosol. Nicotinate-nucleotide:dimethylbenzimidazole phospho-D-ribosyltransferase (EC 2.4.2.21), no gene assigned.
- H2O + alpha-Ribazole 5'-phosphate → Phosphate + alpha-Ribazole in the cytosol. alpha-ribazole 5-phosphate phosphatase (EC 3.1.3.73), no gene assigned.
- alpha-Ribazole + Adenosylcobinamide-GDP → H+ + GMP + Calomide in the cytosol. Adenosylcobalamin 5'-phosphate synthase (EC 2.7.8.26), no gene assigned.
- NAD + Precorrin 2 → NADH + 2 H+ + Sirohydrochlorin in the cytosol. S-Adenosyl-L-methionine:uroporphyrin-III C-methyltransferase (EC 1.3.1.76), no gene assigned.
- ATP + H+ + Cobinamide → Triphosphate + Adenosyl cobinamide in the cytosol. ATP:cobinamide Cobeta-adenosyltransferase (EC 2.5.1.17), no gene assigned.
- ATP + Adenosyl cobinamide → ADP + H+ + Adenosyl cobinamide phosphate in the cytosol. Adenosyl cobinamide kinase (EC 2.7.1.156), no gene assigned.
- GTP + Adenosyl cobinamide phosphate → PPi + H+ + Adenosylcobinamide-GDP in the cytosol. Adenosyl cobinamide phosphate guanyltransferase (EC 2.7.7.62), no gene assigned.